Peptide metabolism in Bacillus cereus BAG6O 1
Subsystem of AGORA2 Bacillus cereus BAG6O 1, a genome-scale metabolic model of Bacillus cereus BAG6O 1, version 2.01. It holds 19 reactions and 10 genes.

1. alpha-amino acid:NAD+ oxidoreductase (deaminating)
   alpha-Amino acid + H2O + NAD+ ⇌ 2-Oxocarboxylate + NADH + Ammonium  (cytosol)
   Genes: WP_000171363.1 or IEK_RS06880

2. Hydrolysis of L-alanyl-L-aspartate, EC 3.4.11.23
   L-alanyl-L-aspartate + H2O ⇌ L-alanine + L-aspartate  (cytosol)
   Genes: (IEK_RS19185 or WP_000628451.1 or IEK_RS25965 or IEK_RS01060) or IEK_RS03070 or (IEK_RS08350 or IEK_RS06710) or IEK_RS15250
   MetaNetX MNXR63966

3. Hydrolysis of L-alanyl-L-glutamine, EC 3.4.11.23
   L-alanyl-L-glutamine + H2O ⇌ L-alanine + L-glutamine  (cytosol)
   Genes: (IEK_RS19185 or IEK_RS25965 or IEK_RS01060 or WP_000628451.1) or IEK_RS03070 or (IEK_RS06710 or IEK_RS08350) or IEK_RS15250
   MetaNetX MNXR63967

4. Hydrolysis of L-alanyl-L-glutamate, EC 3.4.11.23
   L-alanyl-L-glutamate + H2O ⇌ L-alanine + L-glutamate  (cytosol)
   Genes: (IEK_RS19185 or WP_000628451.1 or IEK_RS25965 or IEK_RS01060) or IEK_RS03070 or (IEK_RS08350 or IEK_RS06710) or IEK_RS15250
   MetaNetX MNXR46338

5. Hydrolysis of L-alanylglycine, EC 3.4.11.23
   L-alanylglycine + H2O ⇌ L-alanine + Glycine  (cytosol)
   Genes: (IEK_RS01060 or IEK_RS25965 or WP_000628451.1 or IEK_RS19185) or IEK_RS03070 or (IEK_RS06710 or IEK_RS08350) or IEK_RS15250
   MetaNetX MNXR63968

6. Hydrolysis of L-alanyl-L-histidine, EC 3.4.11.23
   L-alanyl-L-histidine + H2O ⇌ L-alanine + L-histidine  (cytosol)
   Genes: (IEK_RS19185 or WP_000628451.1 or IEK_RS25965 or IEK_RS01060) or IEK_RS03070 or (IEK_RS06710 or IEK_RS08350) or IEK_RS15250
   MetaNetX MNXR63969

7. Hydrolysis of L-alanyl-L-leucine, EC 3.4.11.23
   L-alanyl-L-leucine + H2O ⇌ L-alanine + L-leucine  (cytosol)
   Genes: (IEK_RS19185 or WP_000628451.1 or IEK_RS25965 or IEK_RS01060) or IEK_RS03070 or (IEK_RS08350 or IEK_RS06710) or IEK_RS15250
   MetaNetX MNXR14387

8. Hydrolysis of L-alanyl-L-threonine, EC 3.4.11.23
   L-alanyl-L-threonine + H2O ⇌ L-alanine + L-threonine  (cytosol)
   Genes: (IEK_RS19185 or IEK_RS25965 or IEK_RS01060 or WP_000628451.1) or IEK_RS03070 or (IEK_RS06710 or IEK_RS08350) or IEK_RS15250
   MetaNetX MNXR80879

9. Hydrolysis of L-methionyl-L-alanine, EC 3.4.11.23
   H2O + L-methionyl-L-alanine ⇌ L-alanine + L-methionine  (cytosol)
   Genes: (IEK_RS19185 or WP_000628451.1 or IEK_RS01060 or IEK_RS25965) or IEK_RS03070 or (IEK_RS08350 or IEK_RS06710) or IEK_RS15250
   MetaNetX MNXR80876

10. Hydrolysis of Glycyl-L-methionine, EC 3.4.11.23
   Glycyl-L-methionine + H2O ⇌ Glycine + L-methionine  (cytosol)
   Genes: (IEK_RS01060 or IEK_RS25965 or WP_000628451.1 or IEK_RS19185) or IEK_RS03070 or (IEK_RS06710 or IEK_RS08350) or IEK_RS15250
   MetaNetX MNXR63965

11. Hydrolysis of Glycyl-L-asparagine, EC 3.4.11.23
   Glycyl-L-asparagine + H2O ⇌ L-asparagine + Glycine  (cytosol)
   Genes: (IEK_RS19185 or WP_000628451.1 or IEK_RS25965 or IEK_RS01060) or IEK_RS03070 or (IEK_RS08350 or IEK_RS06710) or IEK_RS15250
   MetaNetX MNXR63971

12. Hydrolysis of Glycyl-L-aspartate, EC 3.4.11.23
   Glycyl-L-aspartate + H2O ⇌ L-aspartate + Glycine  (cytosol)
   Genes: (IEK_RS19185 or WP_000628451.1 or IEK_RS01060 or IEK_RS25965) or IEK_RS03070 or (IEK_RS06710 or IEK_RS08350) or IEK_RS15250
   MetaNetX MNXR63975

13. Hydrolysis of Glycyl-L-glutamine, EC 3.4.11.23
   Glycyl-L-glutamine + H2O ⇌ L-glutamine + Glycine  (cytosol)
   Genes: (IEK_RS19185 or WP_000628451.1 or IEK_RS01060 or IEK_RS25965) or IEK_RS03070 or (IEK_RS08350 or IEK_RS06710) or IEK_RS15250
   MetaNetX MNXR63972

14. Hydrolysis of Glycyl-L-glutamate, EC 3.4.11.23
   Glycyl-L-glutamate + H2O ⇌ L-glutamate + Glycine  (cytosol)
   Genes: (WP_000628451.1 or IEK_RS25965 or IEK_RS01060 or IEK_RS19185) or IEK_RS03070 or (IEK_RS08350 or IEK_RS06710) or IEK_RS15250
   MetaNetX MNXR63973

15. Hydrolysis of Glycylleucine, EC 3.4.11.2
   Glycylleucine + H2O ⇌ Glycine + L-leucine  (cytosol)
   Genes: (IEK_RS25965 or IEK_RS01060 or WP_000628451.1 or IEK_RS19185) or IEK_RS03070 or (IEK_RS08350 or IEK_RS06710) or IEK_RS15250
   MetaNetX MNXR100349

16. Hydrolysis of Glycylphenylalanine, EC 3.4.11.2
   Glycylphenylalanine + H2O ⇌ Glycine + L-phenylalanine  (cytosol)
   Genes: (IEK_RS19185 or IEK_RS25965 or IEK_RS01060 or WP_000628451.1) or IEK_RS03070 or (IEK_RS08350 or IEK_RS06710) or IEK_RS15250
   MetaNetX MNXR100357

17. Hydrolysis of Prolylglycine, EC 3.4.13.18
   Glycylproline + H2O ⇌ Glycine + L-proline  (cytosol)
   Genes: (IEK_RS25965 or IEK_RS01060 or WP_000628451.1 or IEK_RS19185) or IEK_RS03070 or (IEK_RS08350 or IEK_RS06710) or IEK_RS15250
   MetaNetX MNXR100360

18. Hydrolysis of Glycyl-L-tyrosine, EC 3.4.11.23
   Glycyl-L-tyrosine + H2O ⇌ Glycine + L-tyrosine  (cytosol)
   Genes: (IEK_RS19185 or WP_000628451.1 or IEK_RS25965 or IEK_RS01060) or IEK_RS03070 or (IEK_RS06710 or IEK_RS08350) or IEK_RS15250
   MetaNetX MNXR29607

19. Gly-Cys aminopeptidase
   Gly-Cys + H2O → L-cysteine + Glycine  (cytosol)
   Genes: (IEK_RS19185 or WP_000628451.1 or IEK_RS25965 or IEK_RS01060) or IEK_RS03070 or (IEK_RS08350 or IEK_RS06710) or IEK_RS15250
   MetaNetX MNXR29604

Genes: WP_000171363.1, IEK_RS06880, IEK_RS19185, WP_000628451.1, IEK_RS25965, IEK_RS01060, IEK_RS03070, IEK_RS08350, IEK_RS06710, IEK_RS15250